Transport, periplasmatic in Bacteroides sp 3 1 40A (part 2 of 3)
Subsystem of AGORA2 Bacteroides sp 3 1 40A, a genome-scale metabolic model of Bacteroides sp 3 1 40A, version 2.01. It holds 523 reactions.

170. deoxyadenosine transport in via proton symport reversible, periplasmatic (DADNt2rpp)
   2-deoxyadenosine [periplasm] + H+ [periplasm] <-> 2-deoxyadenosine [cytosol] + H+ [cytosol]

171. Diclofenac Acyl Glucuronide diffusion extracellular to periplasm (DCF_GLCtex)
   Diclofenac Acyl Glucuronide [extracellular space] <-> Diclofenac Acyl Glucuronide [periplasm]

172. Diclofenac diffusion extracellular to periplasm (DCFtex)
   Diclofenac [extracellular space] <-> Diclofenac [periplasm]

173. Deoxycytidine diffusion extracellular to periplasm (DCYTtex)
   Deoxycytidine [extracellular space] <-> Deoxycytidine [periplasm]

174. deoxycytidine transport in via proton symport reversible, periplasmatic (DCYTt2rpp)
   Deoxycytidine [periplasm] + H+ [periplasm] <-> Deoxycytidine [cytosol] + H+ [cytosol]

175. Di-N-Desethylamiodarone Glucuronide Conjugate (DDEA_Glc)  diffusion extracellular to periplasm (DDEA_GLCtex)
   Di-N-Desethylamiodarone Glucuronide Conjugate (DDEA_Glc) [extracellular space] <-> Di-N-Desethylamiodarone Glucuronide Conjugate (DDEA_Glc) [periplasm]

176. Di-N-Desethylamiodarone (DDEA)  diffusion extracellular to periplasm (DDEAtex)
   Di-N-Desethylamiodarone (DDEA) [extracellular space] <-> Di-N-Desethylamiodarone (DDEA) [periplasm]

177. Desmethylastemozole Glucuronide diffusion extracellular to periplasm (DES_ASTZL_GLCtex)
   Desmethylastemozole Glucuronide [extracellular space] <-> Desmethylastemozole Glucuronide [periplasm]

178. Desmethylastemizole diffusion extracellular to periplasm (DES_ASTZLtex)
   Desmethylastemizole [extracellular space] <-> Desmethylastemizole [periplasm]

179. Gemcitabine diffusion extracellular to periplasm (DFDCYTDtex)
   Gemcitabine [extracellular space] <-> Gemcitabine [periplasm]

180. Gemcitabine (2,2-difluorodeoxycytidine) Purine nucleoside ABC transporter, periplasmatic (DFDCYTDabcpp)
   ATP [cytosol] + Gemcitabine [periplasm] + H2O [cytosol] -> ADP [cytosol] + Gemcitabine [cytosol] + H+ [cytosol] + phosphate [cytosol]

181. 2,2-Difluorodeoxyuridine export, periplasmatic (DFDURItepp)
   2,2-Difluorodeoxyuridine [cytosol] -> 2,2-Difluorodeoxyuridine [periplasm]

182. 2,2-Difluorodeoxyuridine diffusion extracellular to periplasm (DFDURItex)
   2,2-Difluorodeoxyuridine [extracellular space] <-> 2,2-Difluorodeoxyuridine [periplasm]

183. glycochenodeoxycholate diffusion extracellular to periplasm (DGCHOLtex)
   glycochenodeoxycholate [extracellular space] <-> glycochenodeoxycholate [periplasm]

184. Deoxyguanosine diffusion extracellular to periplasm (DGSNtex)
   Deoxyguanosine [extracellular space] <-> Deoxyguanosine [periplasm]

185. deoxyguanosine transport in via proton symport, periplasmatic (DGSNt2pp)
   Deoxyguanosine [periplasm] + H+ [periplasm] -> Deoxyguanosine [cytosol] + H+ [cytosol]

186. Digoxin 16-Glucuronide diffusion extracellular to periplasm (DIGOXIN_GLCtex)
   Digoxin 16-Glucuronide [extracellular space] <-> Digoxin 16-Glucuronide [periplasm]

187. Digoxin diffusion extracellular to periplasm (DIGOXINtex)
   Digoxin [extracellular space] <-> Digoxin [periplasm]

188. Deoxyinosine diffusion extracellular to periplasm (DINtex)
   Deoxyinosine [extracellular space] <-> Deoxyinosine [periplasm]

189. deoxyinosine transport in via proton symport, periplasmatic (DINSt2pp)
   Deoxyinosine [periplasm] + H+ [periplasm] -> Deoxyinosine [cytosol] + H+ [cytosol]

190. Deleobuvir Glucuronide diffusion extracellular to periplasm (DLB_GLCtex)
   Deleobuvir Glucuronide [extracellular space] <-> Deleobuvir Glucuronide [periplasm]

191. Deleobuvir diffusion extracellular to periplasm (DLBtex)
   Deleobuvir [extracellular space] <-> Deleobuvir [periplasm]

192. 5-O-Desmethyl Donepezil diffusion extracellular to periplasm (DNPZ_5DEStex)
   5-O-Desmethyl Donepezil [extracellular space] <-> 5-O-Desmethyl Donepezil [periplasm]

193. 6-O-Desmethyldonepezil diffusion extracellular to periplasm (DNPZ_6DEStex)
   6-O-Desmethyldonepezil [extracellular space] <-> 6-O-Desmethyldonepezil [periplasm]

194. Donepezil Metabolite M11 diffusion extracellular to periplasm (DNPZ_M11tex)
   Donepezil Metabolite M11 [extracellular space] <-> Donepezil Metabolite M11 [periplasm]

195. Donepezil Metabolite M12 diffusion extracellular to periplasm (DNPZ_M12tex)
   Donepezil Metabolite M12 [extracellular space] <-> Donepezil Metabolite M12 [periplasm]

196. Donepezil Metabolite M13 diffusion extracellular to periplasm (DNPZ_M13tex)
   Donepezil Metabolite M13 [extracellular space] <-> Donepezil Metabolite M13 [periplasm]

197. Donepezil Metabolite M14 diffusion extracellular to periplasm (DNPZ_M14tex)
   Donepezil Metabolite M14 [extracellular space] <-> Donepezil Metabolite M14 [periplasm]

198. Donepezil Metabolite M9 diffusion extracellular to periplasm (DNPZ_M9tex)
   Donepezil Metabolite M9 [extracellular space] <-> Donepezil Metabolite M9 [periplasm]

199. Etravarine Dihydroxylated Glucuronide diffusion extracellular to periplasm (DOH_ETR_GLCtex)
   Etravarine Dihydroxylated Glucuronide [extracellular space] <-> Etravarine Dihydroxylated Glucuronide [periplasm]

200. Etravarine Dihydroxylated (M4, M5, M6) diffusion extracellular to periplasm (DOH_ETRtex)
   Etravarine Dihydroxylated (M4, M5, M6) [extracellular space] <-> Etravarine Dihydroxylated (M4, M5, M6) [periplasm]

201. Dihydroxyvoriconazole Glucuronide diffusion extracellular to periplasm (DOH_VCZ_GLCtex)
   Dihydroxyvoriconazole Glucuronide [extracellular space] <-> Dihydroxyvoriconazole Glucuronide [periplasm]

202. Dihydroxyvoriconazole diffusion extracellular to periplasm (DOH_VCZtex)
   Dihydroxyvoriconazole [extracellular space] <-> Dihydroxyvoriconazole [periplasm]

203. 2-deoxy-D-ribose diffusion extracellular to periplasm (DRIBtex)
   2-deoxy-D-ribose [extracellular space] <-> 2-deoxy-D-ribose [periplasm]

204. Deoxyribose transport via ABC system, periplasmatic (DRIBabcpp)
   ATP [cytosol] + 2-deoxy-D-ribose [periplasm] + H2O [cytosol] -> ADP [cytosol] + 2-deoxy-D-ribose [cytosol] + H+ [cytosol] + phosphate [cytosol]

205. Deoxyuridine diffusion extracellular to periplasm (DURItex)
   Deoxyuridine [extracellular space] <-> Deoxyuridine [periplasm]

206. deoxyuridine transport in via proton symport, periplasmatic (DURIt2pp)
   Deoxyuridine [periplasm] + H+ [periplasm] -> Deoxyuridine [cytosol] + H+ [cytosol]

207. Dextrorphan O-Glucuronide diffusion extracellular to periplasm (DXO_GLCtex)
   Dextrorphan O-Glucuronide [extracellular space] <-> Dextrorphan O-Glucuronide [periplasm]

208. Dextrorphan diffusion extracellular to periplasm (DXOtex)
   Dextrorphan [extracellular space] <-> Dextrorphan [periplasm]

209. Efavirenz Glucuronide diffusion extracellular to periplasm (EFV_GLCtex)
   Efavirenz Glucuronide [extracellular space] <-> Efavirenz Glucuronide [periplasm]

210. Efavirenz diffusion extracellular to periplasm (EFVtex)
   Efavirenz [extracellular space] <-> Efavirenz [periplasm]

211. Eltrombopag Glucuronide (M2) diffusion extracellular to periplasm (ELTR_GLCtex)
   Eltrombopag Glucuronide (M2) [extracellular space] <-> Eltrombopag Glucuronide (M2) [periplasm]

212. Eltrombopag M3 (Glucuronide Conjugate) diffusion extracellular to periplasm (ELTR_M3tex)
   Eltrombopag M3 (Glucuronide Conjugate) [extracellular space] <-> Eltrombopag M3 (Glucuronide Conjugate) [periplasm]

213. Eltrombopag M4 (Glucuronide Conjugate) diffusion extracellular to periplasm (ELTR_M4tex)
   Eltrombopag M4 (Glucuronide Conjugate) [extracellular space] <-> Eltrombopag M4 (Glucuronide Conjugate) [periplasm]

214. Eltrombopag diffusion extracellular to periplasm (ELTRtex)
   Eltrombopag [extracellular space] <-> Eltrombopag [periplasm]

215. 17beta-estradiol 3-glucosiduronic acid diffusion extracellular to periplasm (ESTRADIOLGLCtex)
   17beta-estradiol 3-glucosiduronic acid [extracellular space] <-> 17beta-estradiol 3-glucosiduronic acid [periplasm]

216. estradiol diffusion extracellular to periplasm (ESTRADIOLtex)
   Estradiol c [extracellular space] <-> Estradiol c [periplasm]

217. 16-Glucuronide-estriol diffusion extracellular to periplasm (ESTRIOLGLCtex)
   16-Glucuronide-estriol [extracellular space] <-> 16-Glucuronide-estriol [periplasm]

218. estriol diffusion extracellular to periplasm (ESTRIOLtex)
   Estriol c [extracellular space] <-> Estriol c [periplasm]

219. estrone 3-glucosiduronic acid diffusion extracellular to periplasm (ESTRONEGLCtex)
   estrone 3-glucosiduronic acid [extracellular space] <-> estrone 3-glucosiduronic acid [periplasm]

220. estrone diffusion extracellular to periplasm (ESTRONEtex)
   Estrone cytosol [extracellular space] <-> Estrone cytosol [periplasm]

221. Ezetimibe Glucuronide diffusion extracellular to periplasm (EZTMB_GLCtex)
   Ezetimibe Glucuronide [extracellular space] <-> Ezetimibe Glucuronide [periplasm]

222. Ezetimibe diffusion extracellular to periplasm (EZTMBtex)
   Ezetimibe [extracellular space] <-> Ezetimibe [periplasm]

223. Fe2+ diffusion extracellular to periplasm (FE2tex)
   Fe2+ [extracellular space] <-> Fe2+ [periplasm]

224. iron (II) transport via ABC system, periplasmatic (FE2abcpp)
   ATP [cytosol] + Fe2+ [periplasm] + H2O [cytosol] -> ADP [cytosol] + Fe2+ [cytosol] + H+ [cytosol] + phosphate [cytosol]

225. Fe3+ diffusion extracellular to periplasm (FE3tex)
   Fe3+ [extracellular space] <-> Fe3+ [periplasm]

226. iron (III) transport via ABC system, periplasmatic (FE3abcpp), EC 3.6.3.30
   ATP [cytosol] + Fe3+ [periplasm] + H2O [cytosol] -> ADP [cytosol] + Fe3+ [cytosol] + H+ [cytosol] + phosphate [cytosol]

227. Formate diffusion extracellular to periplasm (FORtex)
   Formate [extracellular space] <-> Formate [periplasm]

228. formate transport via diffusion, periplasmatic (FORtpp)
   Formate [periplasm] <-> Formate [cytosol]

229. D-Fructose diffusion extracellular to periplasm (FRUtex)
   D-Fructose [extracellular space] <-> D-Fructose [periplasm]

230. Fumarate diffusion extracellular to periplasm (FUMtex)
   Fumarate [extracellular space] <-> Fumarate [periplasm]

231. fumarate irreversible transport via symport, periplasmatic (FUMt2pp)
   Fumarate [periplasm] + H+ [periplasm] -> Fumarate [cytosol] + H+ [cytosol]

232. fluvstatin-glucuronide diffusion extracellular to periplasm (FVSGLUCtex)
   fluvstatin-glucuronide [extracellular space] <-> fluvstatin-glucuronide [periplasm]

233. des-isopropyl-dihydro-fluvastatin-tetranor-glucuronide diffusion extracellular to periplasm (FVSTETGLUtex)
   des-isopropyl-dihydro-fluvastatin-tetranor-glucuronide [extracellular space] <-> des-isopropyl-dihydro-fluvastatin-tetranor-glucuronide [periplasm]

234. des-isopropyl-dihydro-fluvastatin-tetranor diffusion extracellular to periplasm (FVSTETtex)
   des-isopropyl-dihydro-fluvastatin-tetranor [extracellular space] <-> des-isopropyl-dihydro-fluvastatin-tetranor [periplasm]

235. fluvastatin diffusion extracellular to periplasm (FVStex)
   fluvastatin [extracellular space] <-> fluvastatin [periplasm]

236. galactitol diffusion extracellular to periplasm (GALTtex)
   galactitol [extracellular space] <-> galactitol [periplasm]

237. Galactitol transport via PEP:Pyr PTS, periplasmatic (GALTptspp)
   galactitol [periplasm] + Phosphoenolpyruvate [cytosol] -> Galactitol 1-phosphate [cytosol] + Pyruvate [cytosol]

238. galacturonate transport in via proton symport, periplasmatic (GALURt2rpp)
   D-Galacturonate [cytosol] + H+ [cytosol] <-> D-Galacturonate [periplasm] + H+ [periplasm]

239. D-Galacturonate diffusion extracellular to periplasm (GALURtex)
   D-Galacturonate [extracellular space] <-> D-Galacturonate [periplasm]

240. D-Galactose diffusion extracellular to periplasm (GALtex)
   D-Galactose [extracellular space] <-> D-Galactose [periplasm]

241. Galactose Transport (Uniport), periplasmatic (GALt1rpp)
   D-Galactose [periplasm] <-> D-Galactose [cytosol]

242. gamma-butyrobetaine diffusion extracellular to periplasm (GBBTNtex)
   gamma-butyrobetaine [extracellular space] <-> gamma-butyrobetaine [periplasm]

243. gbbtn[c] ABC transport, periplasmatic (GBBTNabcpp)
   ATP [cytosol] + gamma-butyrobetaine [periplasm] + H2O [cytosol] -> ADP [cytosol] + gamma-butyrobetaine [cytosol] + H+ [cytosol] + phosphate [cytosol]

244. Glycocholate diffusion extracellular to periplasm (GCHOLAtex)
   glycocholate [extracellular space] <-> glycocholate [periplasm]

245. glucuronide-conjugate of 3-methoxy-acetaminophen diffusion extracellular to periplasm (GLC3MEACPtex)
   glucuronide-conjugate of 3-methoxy-acetaminophen [extracellular space] <-> glucuronide-conjugate of 3-methoxy-acetaminophen [periplasm]

246. D-glucuronate diffusion extracellular to periplasm (GLCURtex)
   D-glucuronate [extracellular space] <-> D-glucuronate [periplasm]

247. glucuronate transport in via proton symport, periplasmatic (GLCURt2rpp)
   D-glucuronate [periplasm] + H+ [periplasm] <-> D-glucuronate [cytosol] + H+ [cytosol]

248. Galantamine Glucuronide diffusion extracellular to periplasm (GLTMN_GLCtex)
   Galantamine Glucuronide [extracellular space] <-> Galantamine Glucuronide [periplasm]

249. Galantamine diffusion extracellular to periplasm (GLTMNtex)
   Galantamine [extracellular space] <-> Galantamine [periplasm]

250. L-glutamate diffusion extracellular to periplasm (GLU_Ltex)
   L-glutamate [extracellular space] <-> L-glutamate [periplasm]

251. L-glutamate transport via proton symport, reversible, periplasmatic (GLUt2rpp)
   L-glutamate [periplasm] + H+ [periplasm] <-> L-glutamate [cytosol] + H+ [cytosol]

252. Major Facilitator (Mfs) Tcdb:2.A.18.6.3, periplasmatic (r1144pp)
   L-glutamate [periplasm] + Sodium [periplasm] -> L-glutamate [cytosol] + Sodium [cytosol]

253. glycine betaine diffusion extracellular to periplasm (GLYBtex)
   glycine betaine [extracellular space] <-> glycine betaine [periplasm]

254. Glycine betaine transport via ABC system, periplasmatic (GLYBabcpp)
   ATP [cytosol] + glycine betaine [periplasm] + H2O [cytosol] -> ADP [cytosol] + glycine betaine [cytosol] + H+ [cytosol] + phosphate [cytosol]

255. Glycine diffusion extracellular to periplasm (GLYtex)
   Glycine [extracellular space] <-> Glycine [periplasm]

256. Gemfibrozil 1-O-Beta-Glucuronide diffusion extracellular to periplasm (GMFL_GLCtex)
   Gemfibrozil 1-O-Beta-Glucuronide [extracellular space] <-> Gemfibrozil 1-O-Beta-Glucuronide [periplasm]

257. M3 Glucuronide diffusion extracellular to periplasm (GMFL_MIII_GLCtex)
   M3 Glucuronide [extracellular space] <-> M3 Glucuronide [periplasm]

258. Gemfibrozil M3 (Benzoic Acid Metabolite) diffusion extracellular to periplasm (GMFL_MIIItex)
   Gemfibrozil M3 (Benzoic Acid Metabolite) [extracellular space] <-> Gemfibrozil M3 (Benzoic Acid Metabolite) [periplasm]

259. M2 Glucuronide diffusion extracellular to periplasm (GMFL_MII_GLCtex)
   M2 Glucuronide [extracellular space] <-> M2 Glucuronide [periplasm]

260. Gemfibrozil M2 (Benzyl Alcohol Metabolite) diffusion extracellular to periplasm (GMFL_MIItex)
   Gemfibrozil M2 (Benzyl Alcohol Metabolite) [extracellular space] <-> Gemfibrozil M2 (Benzyl Alcohol Metabolite) [periplasm]

261. M1 Glucuronide diffusion extracellular to periplasm (GMFL_MI_GLCtex)
   M1 Glucuronide [extracellular space] <-> M1 Glucuronide [periplasm]

262. Gemfibrozil M1 (4-Ring Hydroxylated Metabolite) diffusion extracellular to periplasm (GMFL_MItex)
   Gemfibrozil M1 (4-Ring Hydroxylated Metabolite) [extracellular space] <-> Gemfibrozil M1 (4-Ring Hydroxylated Metabolite) [periplasm]

263. Gemfibrozil diffusion extracellular to periplasm (GMFLtex)
   Gemfibrozil [extracellular space] <-> Gemfibrozil [periplasm]

264. Guanosine diffusion extracellular to periplasm (GSNtex)
   Guanosine [extracellular space] <-> Guanosine [periplasm]

265. Guanosine Transport in via Proton Symport Reversible, periplasmatic (GSNt2rpp)
   Guanosine [periplasm] + H+ [periplasm] <-> Guanosine [cytosol] + H+ [cytosol]

266. glucuronide-thiomethyl-acetaminophen conjugate diffusion extracellular to periplasm (GTACMPtex)
   glucuronide-thiomethyl-acetaminophen conjugate [extracellular space] <-> glucuronide-thiomethyl-acetaminophen conjugate [periplasm]

267. Water diffusion extracellular to periplasm (H2Otex)
   H2O [extracellular space] <-> H2O [periplasm]

268. H2O Transport via Diffusion, periplasmatic (H2Otpp)
   H2O [periplasm] <-> H2O [cytosol]

269. hydrogen transport, periplasmatic (H2tdpp)
   Hydrogen [cytosol] <-> Hydrogen [periplasm]

270. Hydrogen diffusion extracellular to periplasm (H2tex)
   Hydrogen [extracellular space] <-> Hydrogen [periplasm]

271. Mercury (Hg+2) ABC transporter, periplasmatic (HG2abcpp)
   ATP [cytosol] + H2O [cytosol] + Hg2+ [cytosol] -> ADP [cytosol] + H+ [cytosol] + Hg2+ [periplasm] + phosphate [cytosol]

272. Hg2+ diffusion extracellular to periplasm (HG2tex)
   Hg2+ [extracellular space] <-> Hg2+ [periplasm]

273. Hesperetin 3,7-Diglucuronide diffusion extracellular to periplasm (HST_37_DIGLCtex)
   Hesperetin 3,7-Diglucuronide [extracellular space] <-> Hesperetin 3,7-Diglucuronide [periplasm]

274. Hesperetin 3-O-Glucuronide 7-Sulfate diffusion extracellular to periplasm (HST_3GLC_7Stex)
   Hesperetin 3-O-Glucuronide 7-Sulfate [extracellular space] <-> Hesperetin 3-O-Glucuronide 7-Sulfate [periplasm]

275. Hesperetin 3-O-Glucuronide (Aglycone Of Hesperidin) diffusion extracellular to periplasm (HST_3_GLCtex)
   Hesperetin 3-O-Glucuronide (Aglycone Of Hesperidin) [extracellular space] <-> Hesperetin 3-O-Glucuronide (Aglycone Of Hesperidin) [periplasm]

276. Hesperetin 3-O-Sulfate diffusion extracellular to periplasm (HST_3_Stex)
   Hesperetin 3-O-Sulfate [extracellular space] <-> Hesperetin 3-O-Sulfate [periplasm]

277. Hesperetin 7-O-Glucuronide 3-Sulfate diffusion extracellular to periplasm (HST_7GLC_3Stex)
   Hesperetin 7-O-Glucuronide 3-Sulfate [extracellular space] <-> Hesperetin 7-O-Glucuronide 3-Sulfate [periplasm]

278. Hesperetin 7-O-Glucuronide (Aglycone Of Hesperidin) diffusion extracellular to periplasm (HST_7_GLCtex)
   Hesperetin 7-O-Glucuronide (Aglycone Of Hesperidin) [extracellular space] <-> Hesperetin 7-O-Glucuronide (Aglycone Of Hesperidin) [periplasm]

279. Hesperetin 7-O-Sulfate diffusion extracellular to periplasm (HST_7_Stex)
   Hesperetin 7-O-Sulfate [extracellular space] <-> Hesperetin 7-O-Sulfate [periplasm]

280. Hesperetin diffusion extracellular to periplasm (HSTtex)
   Hesperetin [extracellular space] <-> Hesperetin [periplasm]

281. proton diffusion extracellular to periplasm (Htex)
   H+ [extracellular space] <-> H+ [periplasm]

282. ibuprofen acyl glucuronide diffusion extracellular to periplasm (IBUPGLUCtex)
   ibuprofen acyl glucuronide [extracellular space] <-> ibuprofen acyl glucuronide [periplasm]

283. ibuprofen-S diffusion extracellular to periplasm (IBUP_Stex)
   ibuprofen-S [extracellular space] <-> ibuprofen-S [periplasm]

284. Indomethacin Glucuronide diffusion extracellular to periplasm (IMN_GLCtex)
   Indomethacin Glucuronide [extracellular space] <-> Indomethacin Glucuronide [periplasm]

285. Indomethacin diffusion extracellular to periplasm (IMNtex)
   Indomethacin [extracellular space] <-> Indomethacin [periplasm]

286. Inosine diffusion extracellular to periplasm (INStex)
   Inosine [extracellular space] <-> Inosine [periplasm]

287. Inosine Transport in via Proton Symport, Reversible, periplasmatic (INSt2pp)
   H+ [periplasm] + Inosine [periplasm] <-> H+ [cytosol] + Inosine [cytosol]

288. Indanyl Glucuronide M1 diffusion extracellular to periplasm (INV_M1tex)
   Indanyl Glucuronide M1 [extracellular space] <-> Indanyl Glucuronide M1 [periplasm]

289. Indinavir diffusion extracellular to periplasm (INVtex)
   Indinavir [extracellular space] <-> Indinavir [periplasm]

290. Isobutyrate, 2-Methylpropanoate diffusion extracellular to periplasm (ISOBUTtex)
   Isobutyrate, 2-Methylpropanoate [extracellular space] <-> Isobutyrate, 2-Methylpropanoate [periplasm]

291. Isobutyrate transport via proton symport, periplasmatic (ISOBUTt2rpp)
   H+ [periplasm] + Isobutyrate, 2-Methylpropanoate [periplasm] <-> H+ [cytosol] + Isobutyrate, 2-Methylpropanoate [cytosol]

292. Isocaproate diffusion extracellular to periplasm (ISOCAPRtex)
   Isocaproate [extracellular space] <-> Isocaproate [periplasm]

293. Isocaproate transport via proton symport, periplasmatic (ISOCAPRt2rpp)
   H+ [periplasm] + Isocaproate [periplasm] <-> H+ [cytosol] + Isocaproate [cytosol]

294. Isosorbide 5-Mononitrate 2-Beta-D-Glucuronide diffusion extracellular to periplasm (ISOSORBIDE_5MN_GLCtex)
   Isosorbide 5-Mononitrate 2-Beta-D-Glucuronide [extracellular space] <-> Isosorbide 5-Mononitrate 2-Beta-D-Glucuronide [periplasm]

295. Isosorbide 5-Mononitrate  diffusion extracellular to periplasm (ISOSORBIDE_5MNtex)
   Isosorbide 5-Mononitrate [extracellular space] <-> Isosorbide 5-Mononitrate [periplasm]

296. Isovalerate, 3-Methylbutanoate diffusion extracellular to periplasm (ISOVALtex)
   Isovalerate, 3-Methylbutanoate [extracellular space] <-> Isovalerate, 3-Methylbutanoate [periplasm]

297. Isovalerate transport via proton symport, periplasmatic (ISOVALt2rpp)
   H+ [periplasm] + Isovalerate, 3-Methylbutanoate [periplasm] <-> H+ [cytosol] + Isovalerate, 3-Methylbutanoate [cytosol]

298. Ketoprofen Glucuronide diffusion extracellular to periplasm (KPROFEN_GLCtex)
   Ketoprofen Glucuronide [extracellular space] <-> Ketoprofen Glucuronide [periplasm]

299. Ketoprofen (2-(3-Benzoylphenyl)Propionic Acid) diffusion extracellular to periplasm (KPROFENtex)
   Ketoprofen (2-(3-Benzoylphenyl)Propionic Acid) [extracellular space] <-> Ketoprofen (2-(3-Benzoylphenyl)Propionic Acid) [periplasm]

300. potassium diffusion extracellular to periplasm (Ktex)
   potassium [extracellular space] <-> potassium [periplasm]

301. potassium transport via uniport reversible (facilitated diffusion), periplasmatic (Kt1rpp)
   potassium [periplasm] <-> potassium [cytosol]

302. potassium proton antiporter irreversible, periplasmatic (Kt3pp)
   H+ [periplasm] + potassium [cytosol] -> H+ [cytosol] + potassium [periplasm]

303. Lactulose diffusion extracellular to periplasm (LACTLtex)
   Lactulose [extracellular space] <-> Lactulose [periplasm]

304. Lactulose transport via proton symport, periplasmatic (LACTLtpp)
   H+ [periplasm] + Lactulose [periplasm] <-> H+ [cytosol] + Lactulose [cytosol]

305. D-lactate diffusion extracellular to periplasm (LAC_Dtex)
   D-lactate [extracellular space] <-> D-lactate [periplasm]

306. D-Lactate Transport via Proton Symport, periplasmatic (D_LACt2pp)
   H+ [periplasm] + D-lactate [periplasm] <-> H+ [cytosol] + D-lactate [cytosol]

307. L-lactate diffusion extracellular to periplasm (LAC_Ltex)
   L-lactate [extracellular space] <-> L-lactate [periplasm]

308. L-Lactate Reversible Transport via Proton Symport, periplasmatic (L_LACt2rpp)
   H+ [periplasm] + L-lactate [periplasm] <-> H+ [cytosol] + L-lactate [cytosol]

309. L-leucine diffusion extracellular to periplasm (LEU_Ltex)
   L-leucine [extracellular space] <-> L-leucine [periplasm]

310. L-leucine reversible transport via proton symport, periplasmatic (LEUt2rpp)
   H+ [periplasm] + L-leucine [periplasm] <-> H+ [cytosol] + L-leucine [cytosol]

311. Losartan-E3174/ losartan-M6 diffusion extracellular to periplasm (LST4EXPtex)
   Losartan-E3174/ losartan-M6 [extracellular space] <-> Losartan-E3174/ losartan-M6 [periplasm]

312. Losartan-N1-glucuronide diffusion extracellular to periplasm (LSTN1GLUCtex)
   Losartan-N1-glucuronide [extracellular space] <-> Losartan-N1-glucuronide [periplasm]

313. Losartan-M4 (glucuronide derivative) diffusion extracellular to periplasm (LSTNM4tex)
   Losartan-M4 (glucuronide derivative) [extracellular space] <-> Losartan-M4 (glucuronide derivative) [periplasm]

314. Losartan-N2-glucuronide / Losartan-M7 diffusion extracellular to periplasm (LSTNM7tex)
   Losartan-N2-glucuronide / Losartan-M7 [extracellular space] <-> Losartan-N2-glucuronide / Losartan-M7 [periplasm]

315. Losartan diffusion extracellular to periplasm (LSTNtex)
   Losartan [extracellular space] <-> Losartan [periplasm]

316. L-lysine diffusion extracellular to periplasm (LYS_Ltex)
   L-lysine [extracellular space] <-> L-lysine [periplasm]

317. L-lysine transport out via proton antiport reversible, periplasmatic (LYSt3rpp)
   H+ [periplasm] + L-lysine [cytosol] <-> H+ [cytosol] + L-lysine [periplasm]

318. mannotriose (beta-1,4) diffusion extracellular to periplasm (MANTRtex)
   mannotriose (beta-1,4) [extracellular space] <-> mannotriose (beta-1,4) [periplasm]

319. mannotriose transport via ABC transporter, periplasmatic (MANTRabcpp)
   ATP [cytosol] + H2O [cytosol] + mannotriose (beta-1,4) [periplasm] -> ADP [cytosol] + H+ [cytosol] + mannotriose (beta-1,4) [cytosol] + phosphate [cytosol]

320. Midazolam-Glucuronide diffusion extracellular to periplasm (MDZGLCtex)
   Midazolam-Glucuronide [extracellular space] <-> Midazolam-Glucuronide [periplasm]

321. Midazolam Glucuronide diffusion extracellular to periplasm (MDZ_GLCtex)
   Midazolam Glucuronide [extracellular space] <-> Midazolam Glucuronide [periplasm]

322. Midazolam diffusion extracellular to periplasm (MDZtex)
   Midazolam [extracellular space] <-> Midazolam [periplasm]

323. methanol diffusion extracellular to periplasm (MEOHtex)
   methanol [extracellular space] <-> methanol [periplasm]

324. Methanol Diffusion, periplasmatic (MEOHt2pp)
   methanol [periplasm] <-> methanol [cytosol]

325. L-methionine diffusion extracellular to periplasm (MET_Ltex)
   L-methionine [extracellular space] <-> L-methionine [periplasm]

326. L-methionine transport via ABC system, periplasmatic (METabcpp)
   ATP [cytosol] + H2O [cytosol] + L-methionine [periplasm] -> ADP [cytosol] + H+ [cytosol] + L-methionine [cytosol] + phosphate [cytosol]

327. L-methionine reversible transport via proton symport, periplasmatic (METt2rpp)
   H+ [periplasm] + L-methionine [periplasm] <-> H+ [cytosol] + L-methionine [cytosol]

328. magnesium diffusion extracellular to periplasm (MG2tex)
   magnesium [extracellular space] <-> magnesium [periplasm]

329. magnesium transport via ABC system, periplasmatic (MG2abcpp)
   ATP [cytosol] + H2O [cytosol] + magnesium [periplasm] -> ADP [cytosol] + H+ [cytosol] + magnesium [cytosol] + phosphate [cytosol]

330. magnesium transport in/out via permease (no H+), periplasmatic (MGt5pp)
   magnesium [cytosol] <-> magnesium [periplasm]

331. Misonidazole Glucuronide diffusion extracellular to periplasm (MISO_GLCtex)
   Misonidazole Glucuronide [extracellular space] <-> Misonidazole Glucuronide [periplasm]

332. Misonidazole diffusion extracellular to periplasm (MISOtex)
   Misonidazole [extracellular space] <-> Misonidazole [periplasm]

333. Menaquinone Secretion/ Uptake (Menaquinone 8), periplasmatic (MK8tpp)
   Menaquinone 8 [cytosol] <-> Menaquinone 8 [periplasm]

334. Menaquinone 8 diffusion extracellular to periplasm (MQN8tex)
   Menaquinone 8 [extracellular space] <-> Menaquinone 8 [periplasm]

335. Mn2+ diffusion extracellular to periplasm (MN2tex)
   Mn2+ [extracellular space] <-> Mn2+ [periplasm]

336. manganese transport in via proton symport, periplasmatic (MNt2pp)
   H+ [periplasm] + Mn2+ [periplasm] -> H+ [cytosol] + Mn2+ [cytosol]

337. Morphine 3-Glucuronide diffusion extracellular to periplasm (MRPHN_3GLCtex)
   Morphine 3-Glucuronide [extracellular space] <-> Morphine 3-Glucuronide [periplasm]

338. Morphine 6-Glucuronide diffusion extracellular to periplasm (MRPHN_6GLCtex)
   Morphine 6-Glucuronide [extracellular space] <-> Morphine 6-Glucuronide [periplasm]

339. Morphine diffusion extracellular to periplasm (MRPHNtex)
   Morphine [extracellular space] <-> Morphine [periplasm]

340. Metronidazole Beta-D-Glucuronide diffusion extracellular to periplasm (MTZ_GLCtex)
   Metronidazole Beta-D-Glucuronide [extracellular space] <-> Metronidazole Beta-D-Glucuronide [periplasm]

341. Metronidazole diffusion extracellular to periplasm (MTZtex)
   Metronidazole [extracellular space] <-> Metronidazole [periplasm]

342. Sodium diffusion extracellular to periplasm (NA1tex)
   Sodium [extracellular space] <-> Sodium [periplasm]

343. Nicotinic acid transport by proton symport reversible, periplasmatic (NACt2rpp)
   H+ [cytosol] + Nicotinate [cytosol] <-> H+ [periplasm] + Nicotinate [periplasm]

344. Nicotinate diffusion extracellular to periplasm (NACtex)
   Nicotinate [extracellular space] <-> Nicotinate [periplasm]

345. Sodium Proton Antiporter (H:Na Is 1:1), periplasmatic (NAt3_1pp)
   H+ [periplasm] + Sodium [cytosol] <-> H+ [cytosol] + Sodium [periplasm]

346. Nitrosochloramphenicol diffusion extracellular to periplasm (NCHLPHNCLtex)
   Nitrosochloramphenicol [extracellular space] <-> Nitrosochloramphenicol [periplasm]

347. Nitrosochloramphenicol transport, reversible, hypothetical reaction, periplasmatic (tNCAPpp)
   Nitrosochloramphenicol [periplasm] <-> Nitrosochloramphenicol [cytosol]

348. Transport of Ammonium ion, periplasmatic (NH4tbpp)
   Ammonium [periplasm] <-> Ammonium [cytosol]

349. Ammonium diffusion extracellular to periplasm (NH4tex)
   Ammonium [extracellular space] <-> Ammonium [periplasm]